# Lipopolysaccharide biosynthesis - Synechococcus sp. KORDI-52
KEGG pathway synd00540
Organism: Synechococcus sp. KORDI-52 (Prokaryotes > Bacteria > Cyanobacteriota > Synechococcus)
Derived from the reference map by orthology, which does not show that the pathway is active here.
Class: Metabolism > Glycan biosynthesis and metabolism

## Reactions
* UDP-N-acetyl-alpha-D-glucosamine => UDP-3-O-(3-hydroxytetradecanoyl)-N-acetylglucosamine. (3R)-3-Hydroxytetradecanoyl-[acyl-carrier protein] + UDP-N-acetyl-alpha-D-glucosamine <=> Acyl-carrier protein + UDP-3-O-(3-hydroxytetradecanoyl)-N-acetylglucosamine (R04567, EC 2.3.1.129). Catalysed by UDP-N-acetylglucosamine acyltransferase: KR52_05500.
* UDP-3-O-(3-hydroxytetradecanoyl)-N-acetylglucosamine => UDP-3-O-(3-hydroxytetradecanoyl)-D-glucosamine. UDP-3-O-(3-hydroxytetradecanoyl)-N-acetylglucosamine + H2O <=> UDP-3-O-(3-hydroxytetradecanoyl)-D-glucosamine + Acetate (R04587, EC 3.5.1.108). Catalysed by UDP-3-O-[3-hydroxymyristoyl] N-acetylglucosamine deacetylase: KR52_05490.
* UDP-3-O-(3-hydroxytetradecanoyl)-D-glucosamine => UDP-2,3-bis(3-hydroxytetradecanoyl)glucosamine. UDP-3-O-(3-hydroxytetradecanoyl)-D-glucosamine + (3R)-3-Hydroxytetradecanoyl-[acyl-carrier protein] <=> UDP-2,3-bis(3-hydroxytetradecanoyl)glucosamine + Acyl-carrier protein (R04550, EC 2.3.1.191). Catalysed by UDP-3-O-[3-hydroxymyristoyl] glucosamine N-acyltransferase: KR52_07010.
* UDP-2,3-bis(3-hydroxytetradecanoyl)glucosamine + Lipid X => Lipid A disaccharide. UDP-2,3-bis(3-hydroxytetradecanoyl)glucosamine + Lipid X <=> UDP + Lipid A disaccharide (R04606, EC 2.4.1.182). Catalysed by lipid-A-disaccharide synthase: KR52_05505.
